superpathway of chorismate metabolism in Stomatobaculum longum
Subsystem of 796942.0 (lanl/friendlyNets), a genome-scale metabolic model of Stomatobaculum longum. It holds 3 reactions.
The model file names no subsystems; reactions are grouped by the subsystem or pathway that their identifiers have in BiGG, VMH, KEGG or MetaCyc, so a group may be only a fragment of its pathway.

- 1-4-Dihydroxy-2-naphthoate + Farnesylfarnesylgeraniol => 2-Demethylmenaquinol 8 + CO2 + PPi in the cytosol. 1,4-dihydroxy-2-naphthoate octaprenyltransferase (EC 2.5.1.74), no gene assigned.
- S-Adenosyl-L-methionine + 2-Demethylmenaquinol 8 => S-Adenosyl-homocysteine + H+ + Menaquinol 8 in the cytosol. S-adenosylmethione:2-demthylmenaquinole methyltransferase (menaquinone 8) (EC 2.1.1.163), no gene assigned.
- S-Adenosyl-L-methionine + 2-Octaprenyl-3-methyl-5-hydroxy-6-methoxy-1,4-benzoquinone => S-Adenosyl-homocysteine + H+ + Ubiquinol-8 in the cytosol. 5-demethylubiquinone-8 methyltransferase (EC 2.1.1.64), no gene assigned.